Lactobacillus plantarum strain WLPL04 (Tjmoutinho/Lactobacillus): D-Glutamine and D-glutamate metabolism
Organism: Lactiplantibacillus plantarum
3 reactions and 3 genes.
The model file names no subsystems; reactions are grouped by the subsystem or pathway that their identifiers have in BiGG, VMH, KEGG or MetaCyc, so a group may be only a fragment of its pathway.

- L-Glutamate ⇌ D-Glutamate in the cytosol. glutamate racemase (EC 5.1.1.3), encoded by 1590_._156_._peg_._2848 or 1590_._156_._peg_._2739.
- ATP + D-Glutamate + UDP-N-acetylmuramoyl-L-alanine → ADP + Phosphate + H+ + UDP-N-acetylmuramoyl-L-alanyl-D-glutamate in the cytosol. UDP-N-acetylmuramoyl-L-alanine:D-glutamate ligase(ADP-forming) (EC 6.3.2.9), encoded by 1590_._156_._peg_._2749.
- ATP + L-Alanine + UDP-MurNAc → ADP + Phosphate + H+ + UDP-N-acetylmuramoyl-L-alanine in the cytosol. UDP-N-acetylmuramate:L-alanine ligase (ADP-forming) (EC 6.3.2.8), no gene assigned.

Genes: 1590_._156_._peg_._2749, 1590_._156_._peg_._2848, 1590_._156_._peg_._2739